Glycine, serine and threonine metabolism - Citrobacter sp. FDAARGOS_156
KEGG pathway cif00260
Organism: Citrobacter sp. FDAARGOS_156 (Prokaryotes > Bacteria > Enterobacteria > Citrobacter)
The steps and any description are KEGG's general ones. This genome's genes are matched to them by orthology.
Class: Metabolism > Amino acid metabolism

Serine is derived from 3-phospho-D-glycerate, an intermediate of glycolysis, and glycine is derived from serine. Threonine is an essential amino acid, which animals cannot synthesize. In bacteria and plants, threonine is derived from aspartate.

## Threonine biosynthesis, aspartate => homoserine => threonine (module M00018, complete in this genome)
1) L-Aspartate => 4-Phospho-L-aspartate. ATP + L-Aspartate <=> ADP + 4-Phospho-L-aspartate (R00480, EC 2.7.2.4). Catalysed by aspartate kinase: AL515_02850; bifunctional aspartokinase / homoserine dehydrogenase 1: AL515_04820; bifunctional aspartokinase / homoserine dehydrogenase 2: metL (AL515_02355).
2) 4-Phospho-L-aspartate => L-Aspartate 4-semialdehyde. L-Aspartate 4-semialdehyde + Orthophosphate + NADP+ <=> 4-Phospho-L-aspartate + NADPH + H+ (R02291, EC 1.2.1.11). Catalysed by aspartate-semialdehyde dehydrogenase: asd (AL515_21815).
3) L-Aspartate 4-semialdehyde <=> L-Homoserine. L-Homoserine + NAD+ <=> L-Aspartate 4-semialdehyde + NADH + H+ (R01773, EC 1.1.1.3). Catalysed by bifunctional aspartokinase / homoserine dehydrogenase 1: AL515_04820; bifunctional aspartokinase / homoserine dehydrogenase 2: metL. Alternatively: L-Homoserine + NADP+ <=> L-Aspartate 4-semialdehyde + NADPH + H+ (R01775, EC 1.1.1.3). Catalysed by bifunctional aspartokinase / homoserine dehydrogenase 1: AL515_04820; bifunctional aspartokinase / homoserine dehydrogenase 2: metL.
4) L-Homoserine => O-Phospho-L-homoserine. ATP + L-Homoserine <=> ADP + O-Phospho-L-homoserine (R01771, EC 2.7.1.39). Catalysed by homoserine kinase: AL515_04825.
5) O-Phospho-L-homoserine => L-Threonine. O-Phospho-L-homoserine + H2O <=> L-Threonine + Orthophosphate (R01466, EC 4.2.3.1). Catalysed by threonine synthase: AL515_04830.

## Serine biosynthesis, glycerate-3P => serine (module M00020, complete in this genome)
1) 3-Phospho-D-glycerate <=> 3-Phosphonooxypyruvate. 3-Phospho-D-glycerate + NAD+ <=> 3-Phosphonooxypyruvate + NADH + H+ (R01513, EC 1.1.1.95). Catalysed by D-3-phosphoglycerate dehydrogenase / 2-oxoglutarate reductase: AL515_12020, AL515_19105.
2) 3-Phosphonooxypyruvate <=> O-Phospho-L-serine. O-Phospho-L-serine + 2-Oxoglutarate <=> 3-Phosphonooxypyruvate + L-Glutamate (R04173, EC 2.6.1.52). Catalysed by phosphoserine aminotransferase: AL515_09035.
3) O-Phospho-L-serine => L-Serine. O-Phospho-L-serine + H2O <=> L-Serine + Orthophosphate (R00582, EC 3.1.3.3). Catalysed by phosphoserine phosphatase: serB (AL515_04745).

## Glycine cleavage system (module M00621, complete in this genome)
1) Glycine + Lipoylprotein <=> [Protein]-S8-aminomethyldihydrolipoyllysine + CO2 (R03425, EC 1.4.4.2). Catalysed by glycine cleavage system P protein (glycine dehydrogenase): AL515_19055.
2) [Protein]-S8-aminomethyldihydrolipoyllysine + Tetrahydrofolate <=> Dihydrolipoylprotein + 5,10-Methylenetetrahydrofolate + Ammonia (R04125, EC 2.1.2.10). Catalysed by glycine cleavage system T protein (aminomethyltransferase): gcvT (AL515_19065).
3) Dihydrolipoylprotein => Lipoylprotein. Dihydrolipoylprotein + NAD+ <=> Lipoylprotein + NADH + H+ (R03815, EC 1.8.1.4). Catalysed by dihydrolipoyl dehydrogenase: lpdA (AL515_05380).
4) From the substrate of step 2: Glycine + Tetrahydrofolate => Ammonia + 5,10-Methylenetetrahydrofolate. Glycine + Tetrahydrofolate + NAD+ <=> 5,10-Methylenetetrahydrofolate + Ammonia + CO2 + NADH + H+ (R01221, EC 1.4.1.27). Catalysed by glycine cleavage system P protein (glycine dehydrogenase): AL515_19055; dihydrolipoyl dehydrogenase: lpdA; glycine cleavage system T protein (aminomethyltransferase): gcvT; glycine cleavage system H protein: gcvH (AL515_19060).

## Further reactions
Glycine <=> L-Serine. 5,10-Methylenetetrahydrofolate + Glycine + H2O <=> Tetrahydrofolate + L-Serine (R00945, EC 2.1.2.1). Catalysed by glycine hydroxymethyltransferase: AL515_17235.
L-Serine => Pyruvate. L-Serine <=> Pyruvate + Ammonia (R00220, EC 4.3.1.17, 4.3.1.19). Catalysed by L-serine dehydratase: AL515_13795, AL515_18570, AL515_20440; threonine dehydratase: ilvA (AL515_01545), AL515_20465.
Betaine aldehyde => Betaine. Betaine aldehyde + NAD+ + H2O <=> Betaine + NADH + 2 H+ (R02565, EC 1.2.1.8). Catalysed by betaine-aldehyde dehydrogenase: AL515_11215.
Betaine aldehyde => Betaine. Betaine aldehyde + NADP+ + H2O <=> Betaine + NADPH + 2 H+ (R02566, EC 1.2.1.8). Catalysed by betaine-aldehyde dehydrogenase: AL515_11215.
L-Threonine <=> Glycine. L-Threonine <=> Glycine + Acetaldehyde (R00751, EC 4.1.2.48). Catalysed by threonine aldolase: AL515_09540.
Glycine <=> L-2-Amino-3-oxobutanoic acid. Acetyl-CoA + Glycine <=> CoA + L-2-Amino-3-oxobutanoic acid (R00371, EC 2.3.1.29). Catalysed by glycine C-acetyltransferase: kbl (AL515_00630).
Glycine <=> L-Allothreonine. L-Allothreonine <=> Glycine + Acetaldehyde (R06171, EC 4.1.2.48). Catalysed by threonine aldolase: AL515_09540.
L-Allothreonine => L-2-Amino-3-oxobutanoic acid. L-Allothreonine + NADP+ <=> L-2-Amino-3-oxobutanoic acid + NADPH + H+ (R10851, EC 1.1.1.381). Catalysed by 3-hydroxy acid dehydrogenase / malonic semialdehyde reductase: AL515_11935.
L-Threonine => 2-Oxobutanoate. L-Threonine <=> 2-Oxobutanoate + Ammonia (R00996, EC 4.3.1.19). Catalysed by threonine dehydratase: ilvA, AL515_20465.
L-Threonine => L-2-Amino-3-oxobutanoic acid. L-Threonine + NAD+ <=> L-2-Amino-3-oxobutanoic acid + NADH + H+ (R01465, EC 1.1.1.103). Catalysed by threonine 3-dehydrogenase: AL515_00625.
L-Serine <=> D-Serine (R00589, EC 5.1.1.10). Catalysed by amino-acid racemase: AL515_18810; amino-acid racemase: AL515_12575.
D-Serine <=> Pyruvate. D-Serine <=> Pyruvate + Ammonia (R00221, EC 4.3.1.18). Catalysed by D-serine dehydratase: dsdA (AL515_01185).
L-Serine => Phosphatidylserine. CDP-diacylglycerol + L-Serine <=> CMP + Phosphatidylserine (R01800, EC 2.7.8.8). Catalysed by CDP-diacylglycerol---serine O-phosphatidyltransferase: AL515_17415.
L-Serine => L-Tryptophan. L-Serine + Indoleglycerol phosphate <=> L-Tryptophan + D-Glyceraldehyde 3-phosphate + H2O (R02722, EC 4.2.1.20). Catalysed by tryptophan synthase alpha chain: AL515_13195; tryptophan synthase beta chain: trpB (AL515_13190).
D-Glycerate <=> Hydroxypyruvate. D-Glycerate + NAD+ <=> Hydroxypyruvate + NADH + H+ (R01388, EC 1.1.1.81). Catalysed by glyoxylate/hydroxypyruvate/2-ketogluconate reductase: AL515_00325; glyoxylate/hydroxypyruvate reductase: AL515_14965.
D-Glycerate <=> Hydroxypyruvate. D-Glycerate + NADP+ <=> Hydroxypyruvate + NADPH + H+ (R01392, EC 1.1.1.79, 1.1.1.81). Catalysed by glyoxylate/hydroxypyruvate/2-ketogluconate reductase: AL515_00325; glyoxylate/hydroxypyruvate reductase: AL515_14965.
D-Glycerate => 2-Phospho-D-glycerate. D-Glycerate + ATP <=> 2-Phospho-D-glycerate + ADP (R08572, EC 2.7.1.165). Catalysed by glycerate 2-kinase: AL515_18515, AL515_20505.
2-Phospho-D-glycerate <=> 3-Phospho-D-glycerate (R01518, EC 5.4.2.11, 5.4.2.12). Catalysed by 2,3-bisphosphoglycerate-dependent phosphoglycerate mutase: AL515_08385; 2,3-bisphosphoglycerate-independent phosphoglycerate mutase: AL515_00600; 2,3-bisphosphoglycerate-dependent phosphoglycerate mutase: AL515_04780.

## Modules complete in this genome
Serine biosynthesis, glycerate-3P => serine (M00020)
Threonine biosynthesis, aspartate => homoserine => threonine (M00018)
Glycine cleavage system (M00621)
